A KEGG organism pathway
Organism: Hyphobacterium sp. CCMP332 (Prokaryotes > Bacteria > Alphaproteobacteria > Hyphobacterium)
Projected from a reference pathway through KEGG orthologs, so not all of it need apply to this organism.

Reaction sequence 1 (genes listed for only part of it):
1. GTP => Formamidopyrimidine nucleoside triphosphate. GTP + H2O <=> Formamidopyrimidine nucleoside triphosphate (R00428, EC 3.5.4.16). Catalysed by GTP cyclohydrolase IA: folE (HXX25_00670).
2. Formamidopyrimidine nucleoside triphosphate => 2,5-Diaminopyrimidine nucleoside triphosphate. Formamidopyrimidine nucleoside triphosphate + H2O <=> 2,5-Diaminopyrimidine nucleoside triphosphate + Formate (R05046, EC 3.5.4.16). Catalysed by GTP cyclohydrolase IA: folE.
3. 2,5-Diaminopyrimidine nucleoside triphosphate <=> 2,5-Diamino-6-(5'-triphosphoryl-3',4'-trihydroxy-2'-oxopentyl)-amino-4-oxopyrimidine (R05048, EC 3.5.4.16). Catalysed by GTP cyclohydrolase IA: folE.
4. 2,5-Diamino-6-(5'-triphosphoryl-3',4'-trihydroxy-2'-oxopentyl)-amino-4-oxopyrimidine => 7,8-Dihydroneopterin 3'-triphosphate. 7,8-Dihydroneopterin 3'-triphosphate + H2O <=> 2,5-Diamino-6-(5'-triphosphoryl-3',4'-trihydroxy-2'-oxopentyl)-amino-4-oxopyrimidine (R04639, EC 3.5.4.16). Catalysed by GTP cyclohydrolase IA: folE.
5. 7,8-Dihydroneopterin 3'-triphosphate => Dihydroneopterin phosphate. Reaction R04638. No gene is listed for this step.
6. Dihydroneopterin phosphate => 7,8-Dihydroneopterin. Reaction R04621. No gene is listed for this step.
- Alternative to steps 5-6: 7,8-Dihydroneopterin 3'-triphosphate => 7,8-Dihydroneopterin. 7,8-Dihydroneopterin 3'-triphosphate + 3 H2O <=> 7,8-Dihydroneopterin + 3 Orthophosphate (R04620, EC 3.1.3.1). Catalysed by alkaline phosphatase D: HXX25_09565, HXX25_12740.
7. 7,8-Dihydroneopterin => 6-(Hydroxymethyl)-7,8-dihydropterin. 7,8-Dihydroneopterin <=> Glycolaldehyde + 6-(Hydroxymethyl)-7,8-dihydropterin (R03504, EC 4.1.2.25). Catalysed by 7,8-dihydroneopterin aldolase/epimerase/oxygenase: HXX25_01790.
8. 6-(Hydroxymethyl)-7,8-dihydropterin => 6-Hydroxymethyl-7,8-dihydropterin diphosphate. ATP + 6-(Hydroxymethyl)-7,8-dihydropterin <=> AMP + 6-Hydroxymethyl-7,8-dihydropterin diphosphate (R03503, EC 2.7.6.3). Catalysed by 2-amino-4-hydroxy-6-hydroxymethyldihydropteridine diphosphokinase: folK (HXX25_05330).
9. From the product of step 7: 6-(Hydroxymethyl)-7,8-dihydropterin => Dihydropteroate. 6-(Hydroxymethyl)-7,8-dihydropterin + 4-Aminobenzoate <=> Dihydropteroate + H2O (R03066, EC 2.5.1.15). Catalysed by dihydropteroate synthase: folP (HXX25_00395).
10. From the product of step 8: 6-Hydroxymethyl-7,8-dihydropterin diphosphate => Dihydropteroate. 6-Hydroxymethyl-7,8-dihydropterin diphosphate + 4-Aminobenzoate <=> Diphosphate + Dihydropteroate (R03067, EC 2.5.1.15). Catalysed by dihydropteroate synthase: folP.
11. Dihydropteroate => Dihydrofolate. ATP + Dihydropteroate + L-Glutamate <=> ADP + Orthophosphate + Dihydrofolate (R02237, EC 6.3.2.12, 6.3.2.17). Catalysed by dihydrofolate synthase / folylpolyglutamate synthase: HXX25_12625.
12. Dihydrofolate <=> Tetrahydrofolate. Tetrahydrofolate + NAD+ <=> Dihydrofolate + NADH + H+ (R00936, EC 1.5.1.3). Catalysed by dihydrofolate reductase: HXX25_02420. Alternatively: Tetrahydrofolate + NADP+ <=> Dihydrofolate + NADPH + H+ (R00939, EC 1.5.1.3). Catalysed by dihydrofolate reductase: HXX25_02420.

Reaction sequence 2:
1. L-Aspartate => Iminoaspartate. L-Aspartate + Oxygen <=> Iminoaspartate + Hydrogen peroxide (R00481, EC 1.4.3.16). Catalysed by L-aspartate oxidase: HXX25_07830.
2. Iminoaspartate => Quinolinate. Quinolinate + 2 H2O + Orthophosphate <=> Iminoaspartate + Glycerone phosphate (R04292, EC 2.5.1.72). Catalysed by quinolinate synthase: nadA (HXX25_07820).
3. Quinolinate => Nicotinate D-ribonucleotide. Nicotinate D-ribonucleotide + Diphosphate + CO2 <=> Quinolinate + 5-Phospho-alpha-D-ribose 1-diphosphate (R03348, EC 2.4.2.19). Catalysed by nicotinate-nucleotide pyrophosphorylase (carboxylating): nadC (HXX25_07835).
4. Nicotinate D-ribonucleotide => Deamino-NAD+. ATP + Nicotinate D-ribonucleotide <=> Diphosphate + Deamino-NAD+ (R03005, EC 2.7.7.18). Catalysed by nicotinate-nucleotide adenylyltransferase: HXX25_12955.
5. Deamino-NAD+ => NAD+. ATP + Deamino-NAD+ + Ammonia <=> AMP + Diphosphate + NAD+ (R00189, EC 6.3.1.5). Catalysed by NAD+ synthase: HXX25_07120.

Reaction sequence 3:
1. GTP => (8S)-3',8-Cyclo-7,8-dihydroguanosine 5'-triphosphate. GTP + S-Adenosyl-L-methionine + Reduced acceptor <=> (8S)-3',8-Cyclo-7,8-dihydroguanosine 5'-triphosphate + 5'-Deoxyadenosine + L-Methionine + Acceptor (R09394, EC 4.1.99.22). Catalysed by GTP 3',8-cyclase: moaA (HXX25_10105).
2. (8S)-3',8-Cyclo-7,8-dihydroguanosine 5'-triphosphate => Precursor Z. (8S)-3',8-Cyclo-7,8-dihydroguanosine 5'-triphosphate + H2O <=> Precursor Z + Diphosphate (R11372, EC 4.6.1.17). Catalysed by cyclic pyranopterin monophosphate synthase: moaC (HXX25_10125).
3. Precursor Z => Molybdopterin. Precursor Z + 2 Thiocarboxy-[sulfur-carrier protein] <=> Molybdopterin + 2 Sulfur-carrier protein (R09395, EC 2.8.1.12). Catalysed by molybdopterin synthase catalytic subunit: HXX25_10115.
4. Molybdopterin => Adenylated molybdopterin. ATP + Molybdopterin <=> Diphosphate + Adenylated molybdopterin (R09726, EC 2.7.7.75). Catalysed by molybdopterin adenylyltransferase: HXX25_10120.
5. Adenylated molybdopterin => Molybdoenzyme molybdenum cofactor. Adenylated molybdopterin + Molybdate <=> Molybdoenzyme molybdenum cofactor + AMP + H2O (R09735, EC 2.10.1.1). Catalysed by molybdopterin molybdotransferase: HXX25_10130.

Reaction sequence 4:
1. IMP => N6-(1,2-Dicarboxyethyl)-AMP. GTP + IMP + L-Aspartate <=> GDP + Orthophosphate + N6-(1,2-Dicarboxyethyl)-AMP (R01135, EC 6.3.4.4). Catalysed by adenylosuccinate synthase: HXX25_00555.
2. N6-(1,2-Dicarboxyethyl)-AMP => AMP. N6-(1,2-Dicarboxyethyl)-AMP <=> Fumarate + AMP (R01083, EC 4.3.2.2). Catalysed by adenylosuccinate lyase: HXX25_03105.
3. AMP => ADP. ATP + AMP <=> 2 ADP (R00127, EC 2.7.4.3). Catalysed by adenylate kinase: HXX25_06170.
4. ADP => ATP. ATP + NDP <=> ADP + Nucleoside triphosphate (R00331, EC 2.7.4.6). Catalysed by nucleoside-diphosphate kinase: ndk (HXX25_03890).

Reaction sequence 5:
1. Octanoyl-[acp] => [Lipoyl-carrier protein E2]-N6-octanoyl-L-lysine. Octanoyl-[acp] + Lipoyl-carrier protein E2 <=> [Lipoyl-carrier protein E2]-N6-octanoyl-L-lysine + Acyl-carrier protein (R12427, EC 2.3.1.181). Catalysed by lipoyl(octanoyl) transferase: lipB (HXX25_06050).
2. [Lipoyl-carrier protein E2]-N6-octanoyl-L-lysine => Enzyme N6-(dihydrolipoyl)lysine. [Lipoyl-carrier protein E2]-N6-octanoyl-L-lysine + [Fe-S] cluster scaffold protein carrying a [4Fe-4S]2+ cluster + 2 S-Adenosyl-L-methionine + 2 Reduced [2Fe-2S] ferredoxin + 8 H+ <=> Enzyme N6-(dihydrolipoyl)lysine + [Fe-S] cluster scaffold protein + 2 Hydrogen sulfide + 4 Fe2+ + 2 L-Methionine + 2 5'-Deoxyadenosine + 2 Oxidized [2Fe-2S] ferredoxin (R12423, EC 2.8.1.8). Catalysed by lipoyl synthase: lipA (HXX25_04710).
3. From the substrate of step 1: Octanoyl-[acp] => [Glycine cleavage system H]-N6-octanoyl-L-lysine. Octanoyl-[acp] + Glycine cleavage system H <=> [Glycine cleavage system H]-N6-octanoyl-L-lysine + Acyl-carrier protein (R12428, EC 2.3.1.181). Catalysed by lipoyl(octanoyl) transferase: lipB.
4. [Glycine cleavage system H]-N6-octanoyl-L-lysine => Dihydrolipoylprotein. [Glycine cleavage system H]-N6-octanoyl-L-lysine + [Fe-S] cluster scaffold protein carrying a [4Fe-4S]2+ cluster + 2 S-Adenosyl-L-methionine + 2 Reduced [2Fe-2S] ferredoxin + 8 H+ <=> Dihydrolipoylprotein + [Fe-S] cluster scaffold protein + 2 Hydrogen sulfide + 4 Fe2+ + 2 L-Methionine + 2 5'-Deoxyadenosine + 2 Oxidized [2Fe-2S] ferredoxin (R12424, EC 2.8.1.8). Catalysed by lipoyl synthase: lipA.

Reaction sequence 6:
1. L-Glutamate => gamma-L-Glutamyl-L-cysteine. ATP + L-Glutamate + L-Cysteine <=> ADP + Orthophosphate + gamma-L-Glutamyl-L-cysteine (R00894, EC 6.3.2.2). Catalysed by glutamate---cysteine ligase: HXX25_08135.
2. gamma-L-Glutamyl-L-cysteine => Glutathione. ATP + gamma-L-Glutamyl-L-cysteine + Glycine <=> ADP + Orthophosphate + Glutathione (R00497, EC 6.3.2.3). Catalysed by glutathione synthase: gshB (HXX25_11345).

Reaction sequence 7 (genes listed for only part of it):
1. GTP => 2,5-Diamino-6-(5-phospho-D-ribosylamino)pyrimidin-4(3H)-one. GTP + 4 H2O <=> Formate + 2,5-Diamino-6-(5-phospho-D-ribosylamino)pyrimidin-4(3H)-one + 2 Orthophosphate (R00425, EC 3.5.4.25). Catalysed by 3,4-dihydroxy 2-butanone 4-phosphate synthase / GTP cyclohydrolase II: ribB (HXX25_05150).
2. 2,5-Diamino-6-(5-phospho-D-ribosylamino)pyrimidin-4(3H)-one => 5-Amino-6-(5'-phosphoribosylamino)uracil. 2,5-Diamino-6-(5-phospho-D-ribosylamino)pyrimidin-4(3H)-one + H2O <=> 5-Amino-6-(5'-phosphoribosylamino)uracil + Ammonia (R03459, EC 3.5.4.26). Catalysed by diaminohydroxyphosphoribosylaminopyrimidine deaminase / 5-amino-6-(5-phosphoribosylamino)uracil reductase: ribD (HXX25_00050), HXX25_05160.
3. 5-Amino-6-(5'-phosphoribosylamino)uracil => 5-Amino-6-(5'-phospho-D-ribitylamino)uracil. 5-Amino-6-(5'-phospho-D-ribitylamino)uracil + NADP+ <=> 5-Amino-6-(5'-phosphoribosylamino)uracil + NADPH + H+ (R03458, EC 1.1.1.193). Catalysed by diaminohydroxyphosphoribosylaminopyrimidine deaminase / 5-amino-6-(5-phosphoribosylamino)uracil reductase: ribD, HXX25_05160.
4. 5-Amino-6-(5'-phospho-D-ribitylamino)uracil => 5-Amino-6-(1-D-ribitylamino)uracil. Reaction R07280. No gene is listed for this step.
5. New starting compound: D-Ribulose 5-phosphate => L-3,4-Dihydroxybutan-2-one 4-phosphate. D-Ribulose 5-phosphate <=> L-3,4-Dihydroxybutan-2-one 4-phosphate + Formate (R07281, EC 4.1.99.12). Catalysed by 3,4-dihydroxy 2-butanone 4-phosphate synthase / GTP cyclohydrolase II: ribB.
6. 5-Amino-6-(1-D-ribitylamino)uracil + L-3,4-Dihydroxybutan-2-one 4-phosphate => 6,7-Dimethyl-8-(D-ribityl)lumazine. 5-Amino-6-(1-D-ribitylamino)uracil + L-3,4-Dihydroxybutan-2-one 4-phosphate <=> 6,7-Dimethyl-8-(D-ribityl)lumazine + 2 H2O + Orthophosphate (R04457, EC 2.5.1.78). Catalysed by 6,7-dimethyl-8-ribityllumazine synthase: ribH (HXX25_05145).
7. 6,7-Dimethyl-8-(D-ribityl)lumazine => Riboflavin. 2 6,7-Dimethyl-8-(D-ribityl)lumazine <=> Riboflavin + 5-Amino-6-(1-D-ribitylamino)uracil (R00066, EC 2.5.1.9). Catalysed by riboflavin synthase: HXX25_05155.
8. Riboflavin => FMN. ATP + Riboflavin <=> ADP + FMN (R00549, EC 2.7.1.26). Catalysed by riboflavin kinase / FMN adenylyltransferase: HXX25_08390.
9. FMN => FAD. ATP + FMN <=> Diphosphate + FAD (R00161, EC 2.7.7.2). Catalysed by riboflavin kinase / FMN adenylyltransferase: HXX25_08390.

Reaction sequence 8 (genes listed for only part of it):
1. L-Glutamate => L-Glutamyl-tRNA(Glu). tRNA(Glu) + L-Glutamate + ATP <=> L-Glutamyl-tRNA(Glu) + Diphosphate + AMP (R05578, EC 6.1.1.17). Catalysed by glutamyl-tRNA synthetase: HXX25_04535, HXX25_07135.
2. L-Glutamyl-tRNA(Glu) => (S)-4-Amino-5-oxopentanoate. Reaction R04109. No gene is listed for this step.
3. (S)-4-Amino-5-oxopentanoate => 5-Aminolevulinate. Reaction R02272. No gene is listed for this step.
4. 5-Aminolevulinate => Porphobilinogen. 2 5-Aminolevulinate <=> Porphobilinogen + 2 H2O (R00036, EC 4.2.1.24). Catalysed by porphobilinogen synthase: hemB (HXX25_05210).
5. Porphobilinogen => Hydroxymethylbilane. 4 Porphobilinogen + H2O <=> Hydroxymethylbilane + 4 Ammonia (R00084, EC 2.5.1.61). Catalysed by hydroxymethylbilane synthase: hemC (HXX25_11890).
6. Hydroxymethylbilane => Uroporphyrinogen III. Hydroxymethylbilane <=> Uroporphyrinogen III + H2O (R03165, EC 4.2.1.75). Catalysed by uroporphyrinogen-III synthase: HXX25_11885.
7. Uroporphyrinogen III => Coproporphyrinogen III. Uroporphyrinogen III <=> Coproporphyrinogen III + 4 CO2 (R03197, EC 4.1.1.37). Catalysed by uroporphyrinogen decarboxylase: HXX25_11565.
8. Coproporphyrinogen III => Protoporphyrinogen IX. Coproporphyrinogen III + Oxygen <=> Protoporphyrinogen IX + 2 CO2 + 2 H2O (R03220, EC 1.3.3.3). Catalysed by coproporphyrinogen III oxidase: hemF (HXX25_01620).
9. Protoporphyrinogen IX => Protoporphyrin. Protoporphyrinogen IX + 3 Acceptor <=> Protoporphyrin + 3 Reduced acceptor (R12605, EC 1.3.99.-). Catalysed by protoporphyrinogen IX oxidase: HXX25_11575.
10. Protoporphyrin => Heme. Protoporphyrin + Fe2+ <=> Heme + 2 H+ (R00310, EC 4.98.1.1). Catalysed by protoporphyrin/coproporphyrin ferrochelatase: hemH (HXX25_11570).

Reaction sequence 9 (genes listed for only part of it):
1. Malonyl-[acyl-carrier protein] => Malonyl-[acp] methyl ester. Reaction R09543. No gene is listed for this step.
2. Malonyl-[acp] methyl ester => 3-Ketoglutaryl-[acp] methyl ester. Malonyl-[acp] methyl ester + Malonyl-[acyl-carrier protein] <=> 3-Ketoglutaryl-[acp] methyl ester + CO2 + Acyl-carrier protein (R10115, EC 2.3.1.179, 2.3.1.41). Catalysed by 3-oxoacyl-[acyl-carrier-protein] synthase I: fabB (HXX25_11135); 3-oxoacyl-[acyl-carrier-protein] synthase II: fabF (HXX25_03800).
3. 3-Ketoglutaryl-[acp] methyl ester => 3-Hydroxyglutaryl-[acp] methyl ester. 3-Ketoglutaryl-[acp] methyl ester + NADPH + H+ <=> 3-Hydroxyglutaryl-[acp] methyl ester + NADP+ (R10116, EC 1.1.1.100). Catalysed by 3-oxoacyl-[acyl-carrier protein] reductase: fabG (HXX25_03790), HXX25_05835, HXX25_09555.
4. 3-Hydroxyglutaryl-[acp] methyl ester => Enoylglutaryl-[acp] methyl ester. 3-Hydroxyglutaryl-[acp] methyl ester <=> Enoylglutaryl-[acp] methyl ester + H2O (R10117, EC 4.2.1.59). Catalysed by 3-hydroxyacyl-[acyl-carrier-protein] dehydratase: fabZ (HXX25_04510).
5. Enoylglutaryl-[acp] methyl ester => Glutaryl-[acp] methyl ester. Enoylglutaryl-[acp] methyl ester + NADPH + H+ <=> Glutaryl-[acp] methyl ester + NADP+ (R10118, EC 1.3.1.10). Catalysed by enoyl-[acyl-carrier protein] reductase I: HXX25_11140.
6. Glutaryl-[acp] methyl ester => 3-Ketopimeloyl-[acp] methyl ester. Glutaryl-[acp] methyl ester + Malonyl-[acyl-carrier protein] <=> 3-Ketopimeloyl-[acp] methyl ester + CO2 + Acyl-carrier protein (R10119, EC 2.3.1.179, 2.3.1.41). Catalysed by 3-oxoacyl-[acyl-carrier-protein] synthase I: fabB; 3-oxoacyl-[acyl-carrier-protein] synthase II: fabF.
7. 3-Ketopimeloyl-[acp] methyl ester => 3-Hydroxypimeloyl-[acp] methyl ester. 3-Ketopimeloyl-[acp] methyl ester + NADPH + H+ <=> 3-Hydroxypimeloyl-[acp] methyl ester + NADP+ (R10120, EC 1.1.1.100). Catalysed by 3-oxoacyl-[acyl-carrier protein] reductase: fabG, HXX25_05835, HXX25_09555.
8. 3-Hydroxypimeloyl-[acp] methyl ester => Enoylpimeloyl-[acp] methyl ester. 3-Hydroxypimeloyl-[acp] methyl ester <=> Enoylpimeloyl-[acp] methyl ester + H2O (R10121, EC 4.2.1.59). Catalysed by 3-hydroxyacyl-[acyl-carrier-protein] dehydratase: fabZ.
9. Enoylpimeloyl-[acp] methyl ester => Pimeloyl-[acyl-carrier protein] methyl ester. Enoylpimeloyl-[acp] methyl ester + NADPH + H+ <=> Pimeloyl-[acyl-carrier protein] methyl ester + NADP+ (R10122, EC 1.3.1.10). Catalysed by enoyl-[acyl-carrier protein] reductase I: HXX25_11140.
10. Pimeloyl-[acyl-carrier protein] methyl ester => Pimeloyl-[acyl-carrier protein]. Reaction R09725. No gene is listed for this step.

Reaction sequence 10 (genes listed for only part of it):
1. Chorismate <=> 4-Hydroxybenzoate. Reaction R01302. No gene is listed for this step.
2. 4-Hydroxybenzoate + all-trans-Polyprenyl diphosphate => 4-Hydroxy-3-polyprenylbenzoate. all-trans-Polyprenyl diphosphate + 4-Hydroxybenzoate <=> 4-Hydroxy-3-polyprenylbenzoate + Diphosphate (R05000, EC 2.5.1.39). Catalysed by 4-hydroxybenzoate polyprenyltransferase: HXX25_08145.
3. 4-Hydroxy-3-polyprenylbenzoate => 2-Polyprenylphenol. 2-Polyprenylphenol + CO2 <=> 4-Hydroxy-3-polyprenylbenzoate (R04985, EC 4.1.1.98). Catalysed by 4-hydroxy-3-polyprenylbenzoate decarboxylase: HXX25_08195; flavin prenyltransferase: HXX25_09620.
4. 2-Polyprenylphenol => 2-Polyprenyl-6-hydroxyphenol. Reaction R08768. No gene is listed for this step.
5. 2-Polyprenyl-6-hydroxyphenol => 2-Polyprenyl-6-methoxyphenol. 2-Polyprenyl-6-hydroxyphenol + S-Adenosyl-L-methionine <=> 2-Polyprenyl-6-methoxyphenol + S-Adenosyl-L-homocysteine (R08769, EC 2.1.1.222). Catalysed by 2-polyprenyl-6-hydroxyphenyl methylase / 3-demethylubiquinone-9 3-methyltransferase: ubiG (HXX25_01180).
6. 2-Polyprenyl-6-methoxyphenol => 2-Methoxy-6-all-trans-polyprenyl-1,4-benzoquinol. 2-Polyprenyl-6-methoxyphenol + Oxygen <=> 2-Methoxy-6-all-trans-polyprenyl-1,4-benzoquinol + H2O (R12658, EC 1.14.13.-). Catalysed by 2-octaprenyl-6-methoxyphenol hydroxylase: HXX25_12460.
7. 2-Methoxy-6-all-trans-polyprenyl-1,4-benzoquinol => 5-Methoxy-2-methyl-3-(all-trans-polyprenyl)benzene-1,4-diol. S-Adenosyl-L-methionine + 2-Methoxy-6-all-trans-polyprenyl-1,4-benzoquinol <=> S-Adenosyl-L-homocysteine + 5-Methoxy-2-methyl-3-(all-trans-polyprenyl)benzene-1,4-diol (R09737, EC 2.1.1.201). Catalysed by demethylmenaquinone methyltransferase / 2-methoxy-6-polyprenyl-1,4-benzoquinol methylase: HXX25_11050.
8. 5-Methoxy-2-methyl-3-(all-trans-polyprenyl)benzene-1,4-diol => 3-Demethylubiquinol. 5-Methoxy-2-methyl-3-(all-trans-polyprenyl)benzene-1,4-diol + Reduced acceptor + Oxygen <=> 3-Demethylubiquinol + Acceptor + H2O (R12067, EC 1.14.99.60). Catalysed by 3-demethoxyubiquinol 3-hydroxylase: HXX25_00870.
9. 3-Demethylubiquinol => Ubiquinol. S-Adenosyl-L-methionine + 3-Demethylubiquinol <=> S-Adenosyl-L-homocysteine + Ubiquinol (R12657, EC 2.1.1.64). Catalysed by 2-polyprenyl-6-hydroxyphenyl methylase / 3-demethylubiquinone-9 3-methyltransferase: ubiG.

Reaction sequence 11:
1. L-Glutamine => Carbamoyl phosphate. 2 ATP + L-Glutamine + HCO3- + H2O <=> 2 ADP + Orthophosphate + L-Glutamate + Carbamoyl phosphate (R00575, EC 6.3.5.5). Catalysed by carbamoyl-phosphate synthase small subunit: carA (HXX25_01975).
2. Carbamoyl phosphate => N-Carbamoyl-L-aspartate. Carbamoyl phosphate + L-Aspartate <=> Orthophosphate + N-Carbamoyl-L-aspartate (R01397, EC 2.1.3.2). Catalysed by aspartate carbamoyltransferase catalytic subunit: HXX25_05755.
3. N-Carbamoyl-L-aspartate => (S)-Dihydroorotate. (S)-Dihydroorotate + H2O <=> N-Carbamoyl-L-aspartate (R01993, EC 3.5.2.3). Catalysed by dihydroorotase: HXX25_05760, HXX25_07760.
4. (S)-Dihydroorotate => Orotate. (S)-Dihydroorotate + Quinone <=> Orotate + Hydroquinone (R01868, EC 1.3.5.2). Catalysed by dihydroorotate dehydrogenase: HXX25_08655.
5. Orotate + 5-Phospho-alpha-D-ribose 1-diphosphate => Orotidine 5'-phosphate. Orotidine 5'-phosphate + Diphosphate <=> Orotate + 5-Phospho-alpha-D-ribose 1-diphosphate (R01870, EC 2.4.2.10). Catalysed by orotate phosphoribosyltransferase: HXX25_05315.
6. Orotidine 5'-phosphate => UMP. Orotidine 5'-phosphate <=> UMP + CO2 (R00965, EC 4.1.1.23). Catalysed by orotidine-5'-phosphate decarboxylase: pyrF (HXX25_12055).

Reaction sequence 12 (genes listed for only part of it):
1. L-Tryptophan => L-Formylkynurenine. L-Tryptophan + Oxygen <=> L-Formylkynurenine (R00678, EC 1.13.11.11). Catalysed by tryptophan 2,3-dioxygenase: HXX25_04830.
2. L-Formylkynurenine => L-Kynurenine. L-Formylkynurenine + H2O <=> Formate + L-Kynurenine (R01959, EC 3.5.1.9). Catalysed by arylformamidase: kynB (HXX25_04835).
3. L-Kynurenine => 3-Hydroxy-L-kynurenine. Reaction R01960. No gene is listed for this step.
4. 3-Hydroxy-L-kynurenine => 3-Hydroxyanthranilate. 3-Hydroxy-L-kynurenine + H2O <=> 3-Hydroxyanthranilate + L-Alanine (R02668, EC 3.7.1.3). Catalysed by kynureninase: kynU (HXX25_04840).
5. 3-Hydroxyanthranilate => 2-Amino-3-carboxymuconate semialdehyde. Reaction R02665. No gene is listed for this step.
6. 2-Amino-3-carboxymuconate semialdehyde => Quinolinate. Quinolinate + H2O <=> 2-Amino-3-carboxymuconate semialdehyde (R04293). Non-enzymatic.
7. Quinolinate => Nicotinate D-ribonucleotide. Reaction R03348 (nadC), as in step 3 of reaction sequence 2.
8. Nicotinate D-ribonucleotide => Deamino-NAD+. Reaction R03005 (HXX25_12955), as in step 4 of reaction sequence 2.
9. Deamino-NAD+ => NAD+. Reaction R00189 (HXX25_07120), as in step 5 of reaction sequence 2.

Reaction sequence 13 (genes listed for only part of it):
1. D-Erythrose 4-phosphate <=> 4-Phospho-D-erythronate. Reaction R01825. No gene is listed for this step.
2. 4-Phospho-D-erythronate <=> 2-Oxo-3-hydroxy-4-phosphobutanoate. Reaction R04210. No gene is listed for this step.
3. 2-Oxo-3-hydroxy-4-phosphobutanoate <=> O-Phospho-4-hydroxy-L-threonine. O-Phospho-4-hydroxy-L-threonine + 2-Oxoglutarate <=> 2-Oxo-3-hydroxy-4-phosphobutanoate + L-Glutamate (R05085, EC 2.6.1.52). Catalysed by phosphoserine aminotransferase: HXX25_00540.
4. O-Phospho-4-hydroxy-L-threonine => 2-Amino-3-oxo-4-phosphonooxybutyrate. O-Phospho-4-hydroxy-L-threonine + NAD+ <=> 2-Amino-3-oxo-4-phosphonooxybutyrate + NADH + H+ (R05681, EC 1.1.1.262). Catalysed by 4-hydroxythreonine-4-phosphate dehydrogenase: pdxA (HXX25_03825).
5. 2-Amino-3-oxo-4-phosphonooxybutyrate => 3-Amino-2-oxopropyl phosphate. 2-Amino-3-oxo-4-phosphonooxybutyrate <=> 3-Amino-2-oxopropyl phosphate + CO2 (R07406, EC 1.1.1.262). Catalysed by 4-hydroxythreonine-4-phosphate dehydrogenase: pdxA.
6. 3-Amino-2-oxopropyl phosphate => Pyridoxine phosphate. 3-Amino-2-oxopropyl phosphate + 1-Deoxy-D-xylulose 5-phosphate <=> Pyridoxine phosphate + Orthophosphate + 2 H2O (R05838, EC 2.6.99.2). Catalysed by pyridoxine 5-phosphate synthase: HXX25_05310.
7. Pyridoxine phosphate => Pyridoxal phosphate. Pyridoxine phosphate + Oxygen <=> Hydrogen peroxide + Pyridoxal phosphate (R00278, EC 1.4.3.5). Catalysed by pyridoxamine 5'-phosphate oxidase: pdxH (HXX25_07605).

Reaction sequence 14 (genes listed for only part of it):
1. L-Valine <=> 3-Methyl-2-oxobutanoic acid. L-Valine + 2-Oxoglutarate <=> 3-Methyl-2-oxobutanoic acid + L-Glutamate (R01214, EC 2.6.1.42). Catalysed by branched-chain amino acid aminotransferase: HXX25_02590, HXX25_08170.
2. 3-Methyl-2-oxobutanoic acid => 2-Dehydropantoate. 5,10-Methylenetetrahydrofolate + 3-Methyl-2-oxobutanoic acid + H2O <=> Tetrahydrofolate + 2-Dehydropantoate (R01226, EC 2.1.2.11). Catalysed by 3-methyl-2-oxobutanoate hydroxymethyltransferase: panB (HXX25_03705).
3. 2-Dehydropantoate => (R)-Pantoate. Reaction R02472. No gene is listed for this step.
4. New starting compound: L-Aspartate => beta-Alanine. L-Aspartate <=> beta-Alanine + CO2 (R00489, EC 4.1.1.11). Catalysed by aspartate 1-decarboxylase: HXX25_02020.
5. (R)-Pantoate + beta-Alanine => Pantothenate. ATP + (R)-Pantoate + beta-Alanine <=> AMP + Diphosphate + Pantothenate (R02473, EC 6.3.2.1). Catalysed by pantoate--beta-alanine ligase: HXX25_05925.

Reaction sequence 15 (genes listed for only part of it):
1. UMP <=> UDP. ATP + UMP <=> ADP + UDP (R00158, EC 2.7.4.22). Catalysed by uridylate kinase: HXX25_04465.
2. UDP <=> UTP. ATP + UDP <=> ADP + UTP (R00156, EC 2.7.4.6). Catalysed by nucleoside-diphosphate kinase: ndk.
3. UTP => CTP. Reaction R00571 or R00573. No gene is listed for this step.
4. CTP <=> CDP. ATP + CDP <=> ADP + CTP (R00570, EC 2.7.4.6). Catalysed by nucleoside-diphosphate kinase: ndk.

Reaction sequence 16 (genes listed for only part of it):
1. Tetrahydrofolate => 5,10-Methylenetetrahydrofolate. 5,10-Methylenetetrahydrofolate + Glycine + H2O <=> Tetrahydrofolate + L-Serine (R00945, EC 2.1.2.1). Catalysed by glycine hydroxymethyltransferase: HXX25_05170.
2. 5,10-Methylenetetrahydrofolate <=> 5,10-Methenyltetrahydrofolate. 5,10-Methylenetetrahydrofolate + NADP+ <=> 5,10-Methenyltetrahydrofolate + NADPH (R01220, EC 1.5.1.5). Catalysed by methylenetetrahydrofolate dehydrogenase (NADP+) / methenyltetrahydrofolate cyclohydrolase: folD (HXX25_12410).
3. 5,10-Methenyltetrahydrofolate <=> 10-Formyltetrahydrofolate. 5,10-Methenyltetrahydrofolate + H2O <=> 10-Formyltetrahydrofolate + H+ (R01655, EC 3.5.4.9). Catalysed by methylenetetrahydrofolate dehydrogenase (NADP+) / methenyltetrahydrofolate cyclohydrolase: folD.
4. 10-Formyltetrahydrofolate => Tetrahydrofolate. Reaction R00943. No gene is listed for this step.

Reaction sequence 17 (genes listed for only part of it):
1. Glycine + NAD+ => ADP-5-ethyl-4-methylthiazole-2-carboxylate. Reaction R12026. No gene is listed for this step.
2. ADP-5-ethyl-4-methylthiazole-2-carboxylate => 2-(2-Carboxy-4-methylthiazol-5-yl)ethyl phosphate. Reaction R10711. No gene is listed for this step.
3. New starting compound: Aminoimidazole ribotide => 4-Amino-2-methyl-5-(phosphooxymethyl)pyrimidine. Reaction R03472. No gene is listed for this step.
4. 4-Amino-2-methyl-5-(phosphooxymethyl)pyrimidine => 4-Amino-5-hydroxymethyl-2-methylpyrimidine diphosphate. ATP + 4-Amino-2-methyl-5-(phosphooxymethyl)pyrimidine <=> ADP + 4-Amino-5-hydroxymethyl-2-methylpyrimidine diphosphate (R04509, EC 2.7.4.7). Catalysed by hydroxymethylpyrimidine/phosphomethylpyrimidine kinase: thiD (HXX25_00525).
5. 4-Amino-5-hydroxymethyl-2-methylpyrimidine diphosphate + 2-(2-Carboxy-4-methylthiazol-5-yl)ethyl phosphate => Thiamin monophosphate. 4-Amino-5-hydroxymethyl-2-methylpyrimidine diphosphate + 2-(2-Carboxy-4-methylthiazol-5-yl)ethyl phosphate <=> Thiamin monophosphate + Diphosphate + CO2 (R10712, EC 2.5.1.3). Catalysed by thiamine-phosphate pyrophosphorylase: thiE (HXX25_09725), HXX25_12315.
6. Thiamin monophosphate => Thiamin diphosphate. ATP + Thiamin monophosphate <=> ADP + Thiamin diphosphate (R00617, EC 2.7.4.16). Catalysed by thiamine-monophosphate kinase: thiL (HXX25_05135).

Further reactions:
- 1,4-Dihydroxy-2-naphthoyl-CoA => 1,4-Dihydroxy-2-naphthoate. 1,4-Dihydroxy-2-naphthoyl-CoA + H2O <=> 1,4-Dihydroxy-2-naphthoate + CoA (R07262, EC 3.1.2.28). Catalysed by 1,4-dihydroxy-2-naphthoyl-CoA hydrolase: HXX25_11655.
- 1-Deoxy-D-xylulose 5-phosphate + Iminoglycine + Thiocarboxy-[sulfur-carrier protein] => 2-[(2R,5Z)-2-Carboxy-4-methylthiazol-5(2H)-ylidene]ethyl phosphate. 1-Deoxy-D-xylulose 5-phosphate + Iminoglycine + Thiocarboxy-[sulfur-carrier protein] <=> 2-[(2R,5Z)-2-Carboxy-4-methylthiazol-5(2H)-ylidene]ethyl phosphate + Sulfur-carrier protein + 2 H2O (R10247, EC 2.8.1.10). Catalysed by thiazole synthase: HXX25_04025.
- Demethylmenaquinol => Menaquinol. Demethylmenaquinol + S-Adenosyl-L-methionine <=> Menaquinol + S-Adenosyl-L-homocysteine (R09736, EC 2.1.1.163). Catalysed by demethylmenaquinone methyltransferase / 2-methoxy-6-polyprenyl-1,4-benzoquinol methylase: HXX25_11050.
- Cob(II)yrinate a,c diamide => Adenosyl cobyrinate a,c diamide. 2 ATP + 2 Cob(II)yrinate a,c diamide + [Reduced NADPH---hemoprotein reductase] <=> 2 Triphosphate + 2 Adenosyl cobyrinate a,c diamide + [Oxidized NADPH---hemoprotein reductase] (R12184, EC 2.5.1.17). Catalysed by cob(I)alamin adenosyltransferase: HXX25_00830.
- Coproporphyrin III => Fe-coproporphyrin III. Fe-coproporphyrin III + 2 H+ <=> Coproporphyrin III + Fe2+ (R11329, EC 4.99.1.9). Catalysed by protoporphyrin/coproporphyrin ferrochelatase: hemH.
- 3-Methoxy-4-hydroxy-5-polyprenylbenzoate => 2-Polyprenyl-6-methoxyphenol. 3-Methoxy-4-hydroxy-5-polyprenylbenzoate <=> 2-Polyprenyl-6-methoxyphenol + CO2 (R08772, EC 4.1.1.130). Catalysed by 4-hydroxy-3-methoxy-5-polyprenylbenzoate decarboxylase: HXX25_03600.
- Glycine => 5-Aminolevulinate. Succinyl-CoA + Glycine <=> 5-Aminolevulinate + CoA + CO2 (R00830, EC 2.3.1.37). Catalysed by 5-aminolevulinate synthase: hemA (HXX25_05185).
- D-Glucose 1-phosphate => UDP-glucose. UTP + D-Glucose 1-phosphate <=> Diphosphate + UDP-glucose (R00289, EC 2.7.7.9). Catalysed by UTP--glucose-1-phosphate uridylyltransferase: galU (HXX25_00195).
- UDP-glucose => UDP-glucuronate. UDP-glucose + H2O + 2 NAD+ <=> UDP-glucuronate + 2 NADH + 2 H+ (R00286, EC 1.1.1.22). Catalysed by UDPglucose 6-dehydrogenase: HXX25_00065.
- L-Gulonate => L-Gulono-1,4-lactone. L-Gulono-1,4-lactone + H2O <=> L-Gulonate (R02933, EC 3.1.1.17). Catalysed by gluconolactonase: HXX25_10360.
- Dethiobiotin => Biotin. Dethiobiotin + Sulfur donor + 2 S-Adenosyl-L-methionine + 2 e- + 2 H+ <=> Biotin + 2 L-Methionine + 2 5'-Deoxyadenosine (R01078, EC 2.8.1.6). Catalysed by biotin synthase: bioB (HXX25_12240).
- Pantothenate => D-4'-Phosphopantothenate. ATP + Pantothenate <=> ADP + D-4'-Phosphopantothenate (R03018, EC 2.7.1.33). Catalysed by type III pantothenate kinase: HXX25_04410.
- Dephospho-CoA => CoA. ATP + Dephospho-CoA <=> ADP + CoA (R00130, EC 2.7.1.24). Catalysed by dephospho-CoA kinase: HXX25_11545.
- Chorismate => 4-Amino-4-deoxychorismate. Chorismate + L-Glutamine <=> 4-Amino-4-deoxychorismate + L-Glutamate (R01716, EC 2.6.1.85). Catalysed by para-aminobenzoate synthetase component I: HXX25_09150.
- 4-Amino-4-deoxychorismate => 4-Aminobenzoate. 4-Amino-4-deoxychorismate <=> 4-Aminobenzoate + Pyruvate (R05553, EC 4.1.3.38). Catalysed by 4-amino-4-deoxychorismate lyase: HXX25_09145.
- Heme => Heme O. Heme + H2O + trans,trans-Farnesyl diphosphate <=> Heme O + Diphosphate (R07411, EC 2.5.1.141). Catalysed by heme o synthase: HXX25_08095.
- Heme O => Heme A. Heme O + H2O + 2 Acceptor <=> Heme A + 2 Reduced acceptor (R07412, EC 1.17.99.9). Catalysed by heme a synthase: HXX25_05065.
- GTP => 7,8-Dihydroneopterin 3'-triphosphate. GTP + H2O <=> 7,8-Dihydroneopterin 3'-triphosphate + Formate (R00424, EC 3.5.4.16). Catalysed by GTP cyclohydrolase IA: folE.
- 7,8-Dihydroneopterin 3'-triphosphate => 6-Pyruvoyltetrahydropterin. 7,8-Dihydroneopterin 3'-triphosphate <=> 6-Pyruvoyltetrahydropterin + Triphosphate (R04286, EC 4.2.3.12). Catalysed by 6-pyruvoyltetrahydropterin/6-carboxytetrahydropterin synthase: HXX25_01825.
- 4-Methyl-5-(2-phosphooxyethyl)thiazole + 4-Amino-5-hydroxymethyl-2-methylpyrimidine diphosphate => Thiamin monophosphate. 4-Amino-5-hydroxymethyl-2-methylpyrimidine diphosphate + 4-Methyl-5-(2-phosphooxyethyl)thiazole <=> Diphosphate + Thiamin monophosphate (R03223, EC 2.5.1.3). Catalysed by thiamine-phosphate pyrophosphorylase: thiE, HXX25_12315.
- Dihydrofolate <=> Folate. Dihydrofolate + NAD+ <=> Folate + NADH + H+ (R02235, EC 1.5.1.3). Catalysed by dihydrofolate reductase: HXX25_02420.
- Folate => Tetrahydrofolate. Tetrahydrofolate + 2 NAD+ <=> Folate + 2 NADH + 2 H+ (R00937, EC 1.5.1.3). Catalysed by dihydrofolate reductase: HXX25_02420.
- Tetrahydrofolate <=> THF-L-glutamate. ATP + Tetrahydrofolate + L-Glutamate <=> ADP + Orthophosphate + THF-L-glutamate (R00942, EC 6.3.2.17). Catalysed by dihydrofolate synthase / folylpolyglutamate synthase: HXX25_12625.
- Folate => Tetrahydrofolate. Tetrahydrofolate + 2 NADP+ <=> Folate + 2 NADPH + 2 H+ (R00940, EC 1.5.1.3). Catalysed by dihydrofolate reductase: HXX25_02420.
- Dihydrofolate <=> Folate. Dihydrofolate + NADP+ <=> Folate + NADPH + H+ (R02236, EC 1.5.1.3). Catalysed by dihydrofolate reductase: HXX25_02420.
- UDP-glucuronate <=> UDP-D-galacturonate (R01385, EC 5.1.3.6). Catalysed by UDP-glucuronate 4-epimerase: HXX25_00225.
- 4-Amino-5-hydroxymethyl-2-methylpyrimidine => 4-Amino-2-methyl-5-(phosphooxymethyl)pyrimidine. ATP + 4-Amino-5-hydroxymethyl-2-methylpyrimidine <=> ADP + 4-Amino-2-methyl-5-(phosphooxymethyl)pyrimidine (R03471, EC 2.7.1.49). Catalysed by hydroxymethylpyrimidine/phosphomethylpyrimidine kinase: thiD.
- Enzyme N6-(dihydrolipoyl)lysine <=> Enzyme N6-(lipoyl)lysine. Enzyme N6-(dihydrolipoyl)lysine + NAD+ <=> Enzyme N6-(lipoyl)lysine + NADH + H+ (R07618, EC 1.8.1.4). Catalysed by dihydrolipoyl dehydrogenase: lpdA (HXX25_01480), lpdA (HXX25_04675), lpdA (HXX25_12830).
- Pyridoxal <=> Pyridoxal phosphate. ATP + Pyridoxal <=> ADP + Pyridoxal phosphate (R00174, EC 2.7.1.35). Catalysed by pyridoxine kinase: HXX25_10660.
- L-Methionine => S-Adenosyl-L-methionine. Orthophosphate + Diphosphate + S-Adenosyl-L-methionine <=> ATP + L-Methionine + H2O (R00177, EC 2.5.1.6). Catalysed by S-adenosylmethionine synthetase: HXX25_11225.
- Cob(I)alamin => Cobamide coenzyme. ATP + Cob(I)alamin <=> Triphosphate + Cobamide coenzyme (R01492, EC 2.5.1.17). Catalysed by cob(I)alamin adenosyltransferase: HXX25_00830.
- Pyridoxine <=> Pyridoxine phosphate. ATP + Pyridoxine <=> ADP + Pyridoxine phosphate (R01909, EC 2.7.1.35). Catalysed by pyridoxine kinase: HXX25_10660.
- 3-(4-Hydroxyphenyl)pyruvate => Homogentisate. 3-(4-Hydroxyphenyl)pyruvate + Oxygen <=> Homogentisate + CO2 (R02521, EC 1.13.11.27). Catalysed by 4-hydroxyphenylpyruvate dioxygenase: hppD (HXX25_02575).
- L-Cysteine => [Enzyme]-S-sulfanylcysteine. [Enzyme]-cysteine + L-Cysteine <=> [Enzyme]-S-sulfanylcysteine + L-Alanine (R07460, EC 2.8.1.7). Catalysed by cysteine desulfurase: HXX25_04100.
- 7,8-Dihydrobiopterin => Tetrahydrobiopterin. Tetrahydrobiopterin + NADP+ <=> 7,8-Dihydrobiopterin + NADPH + H+ (R11765, EC 1.5.1.3). Catalysed by dihydrofolate reductase: HXX25_02420.
- THF-polyglutamate <=> THF-polyglutamate. ATP + THF-polyglutamate(n) + L-Glutamate <=> ADP + Orthophosphate + THF-polyglutamate(n+1) (R04241, EC 6.3.2.17). Catalysed by dihydrofolate synthase / folylpolyglutamate synthase: HXX25_12625.

This pathway is Biosynthesis of cofactors - Hyphobacterium sp. CCMP332.
KEGG pathway hyt01240
Class: Pathway map

Modules complete in this genome:
- Tetrahydrofolate biosynthesis, GTP => THF (M00126)
- Adenine ribonucleotide biosynthesis, IMP => ADP,ATP (M00049)
- NAD biosynthesis, aspartate => quinolinate => NAD (M00115)
- Glutathione biosynthesis, glutamate => glutathione (M00118)
- Lipoic acid biosynthesis, plants and bacteria, octanoyl-ACP => dihydrolipoyl-E2/H (M00881)
- Molybdenum cofactor biosynthesis, GTP => molybdenum cofactor (M00880)
